# Peroxisome - Staphylococcus aureus CA-347 (MRSA)
KEGG pathway sauc04146
Organism: Staphylococcus aureus CA-347 (MRSA) (Prokaryotes > Bacteria > Bacilli > Staphylococcus)
Derived from the reference map by orthology, which does not show that the pathway is active here.
Class: Cellular Processes > Transport and catabolism

Peroxisomes are essential organelles that play a key role in redox signalling and lipid homeostasis. They contribute to many crucial metabolic processes such as fatty acid oxidation, biosynthesis of ether lipids and free radical detoxification. The biogenesis of peroxisomes starts with the early peroxins PEX3, PEX16 and PEX19 and proceeds via several steps. The import of membrane proteins into peroxisomes needs PEX19 for recognition, targeting and insertion via docking at PEX3. Matrix proteins in the cytosol are recognized by peroxisomal targeting signals (PTS) and transported to the docking complex at the peroxisomal membrane. Peroxisomes' deficiencies lead to severe and often fatal inherited peroxisomal disorders (PD). PDs are usually classified in two groups. The first group is disorders of peroxisome biogenesis which include Zellweger syndrome, and the second group is single peroxisomal enzyme deficiencies.

Genes
* icd (CA347_1686): isocitrate dehydrogenase, NADP-dependent [K00031; EC 1.1.1.42]
* mvk (CA347_605): mevalonate kinase [K00869; EC 2.7.1.36]
* CA347_236: long-chain-fatty-acid---CoA ligase [K01897; EC 6.2.1.3]
* CA347_1273: catalase [K03781; EC 1.11.1.6]
* sodA (CA347_145): superoxide dismutase, Fe-Mn family [K04564; EC 1.15.1.1]
* sodA (CA347_1549): superoxide dismutase, Fe-Mn family [K04564; EC 1.15.1.1]
